Recon3D (draeger-lab/ModelPolisher): Folate metabolism
Organism: Homo sapiens
59 reactions and 15 genes.

1. Gamma-Glutamyl Hydrolase (10Fthf7Glu), Extracellular, EC 2.4.1.150
   Water + 10-Formyltetrahydrofolate-[Glu](7) -> L-Glutamate + 10-Formyltetrahydrofolate-[Glu](6)  (extracellular space)
   Genes: GGH
   Evidence: PMID 11375437, 2867095, 9614206
   Note: REMOVES EITHER ONE OR TWO GLUTAMYL RESIDUES WITH A REACTION (WILL ONLY REPRESENT 1) IT

2. Gamma-Glutamyl Hydrolase (10Fthf6Glu), Extracellular
   Water + 10-Formyltetrahydrofolate-[Glu](6) -> L-Glutamate + 10-Formyltetrahydrofolate-[Glu](5)  (extracellular space)
   Genes: GGH
   Evidence: PMID 11375437, 2867095, 9614206
   Note: REMOVES EITHER ONE OR TWO GLUTAMYL RESIDUES WITH A REACTION (WILL ONLY REPRESENT 1) IT

3. Gamma-Glutamyl Hydrolase (10Fthf5Glu), Extracellular
   4 Water + 10-Formyltetrahydrofolate-[Glu](5) -> 4 L-Glutamate + 10-Formyltetrahydrofolate  (extracellular space)
   Genes: GGH
   Evidence: PMID 11375437, 2867095, 9614206
   Note: REMOVES EITHER ONE OR TWO GLUTAMYL RESIDUES WITH A REACTION (WILL ONLY REPRESENT 1) - last step from 5-glutamyl to monoglutamyl is in one step IT

4. Gamma-Glutamyl Hydrolase (10Fthf7Glu), Lysosomal
   10-Formyltetrahydrofolate-[Glu](7) + Water -> 10-Formyltetrahydrofolate-[Glu](6) + L-Glutamate  (lysosome)
   Genes: GGH
   Evidence: PMID 11375437, 2867095, 9614206
   Note: REMOVES EITHER ONE OR TWO GLUTAMYL RESIDUES WITH A REACTION (WILL ONLY REPRESENT 1) IT

5. Gamma-Glutamyl Hydrolase (10Fthf6Glu), Lysosomal
   10-Formyltetrahydrofolate-[Glu](6) + Water -> 10-Formyltetrahydrofolate-[Glu](5) + L-Glutamate  (lysosome)
   Genes: GGH
   Evidence: PMID 11375437, 2867095, 9614206
   Note: REMOVES EITHER ONE OR TWO GLUTAMYL RESIDUES WITH A REACTION (WILL ONLY REPRESENT 1) IT

6. Gamma-Glutamyl Hydrolase (10Fthf5Glu), Lysosomal
   10-Formyltetrahydrofolate-[Glu](5) + 4 Water -> 10-Formyltetrahydrofolate + 4 L-Glutamate  (lysosome)
   Genes: GGH
   Evidence: PMID 11375437, 2867095, 9614206
   Note: REMOVES EITHER ONE OR TWO GLUTAMYL RESIDUES WITH A REACTION (WILL ONLY REPRESENT 1) - last step from 5-glutamyl to monoglutamyl is in one step IT

7. Gamma-Glutamyl Hydrolase (7Dhf), Extracellular
   Water + Heptaglutamyl Folate (Dhf) -> L-Glutamate + Hexaglutamyl Folate (Dhf)  (extracellular space)
   Genes: GGH
   Evidence: PMID 11375437, 2867095, 9614206
   Note: REMOVES EITHER ONE OR TWO GLUTAMYL RESIDUES WITH A REACTION (WILL ONLY REPRESENT 1) IT

8. Gamma-Glutamyl Hydrolase (6Dhf), Extracellular
   Water + Hexaglutamyl Folate (Dhf) -> L-Glutamate + Pentaglutamyl Folate (Dhf)  (extracellular space)
   Genes: GGH
   Evidence: PMID 11375437, 2867095, 9614206
   Note: REMOVES EITHER ONE OR TWO GLUTAMYL RESIDUES WITH A REACTION (WILL ONLY REPRESENT 1) IT

9. Gamma-Glutamyl Hydrolase (5Dhf), Extracellular
   4 Water + Pentaglutamyl Folate (Dhf) -> 4 L-Glutamate + 7,8-Dihydrofolate  (extracellular space)
   Genes: GGH
   Evidence: PMID 11375437, 2867095, 9614206
   Note: REMOVES EITHER ONE OR TWO GLUTAMYL RESIDUES WITH A REACTION (WILL ONLY REPRESENT 1) - last step from 5-glutamyl to monoglutamyl is in one step IT

10. Gamma-Glutamyl Hydrolase (7Dhf), Lysosomal
   Water + Heptaglutamyl Folate (Dhf) -> Hexaglutamyl Folate (Dhf) + L-Glutamate  (lysosome)
   Genes: GGH
   Evidence: PMID 11375437, 2867095, 9614206
   Note: REMOVES EITHER ONE OR TWO GLUTAMYL RESIDUES WITH A REACTION (WILL ONLY REPRESENT 1) IT

11. Gamma-Glutamyl Hydrolase (6Dhf), Lysosomal, EC 2.6.1.16
   Water + Hexaglutamyl Folate (Dhf) -> Pentaglutamyl Folate (Dhf) + L-Glutamate  (lysosome)
   Genes: GGH
   Evidence: PMID 11375437, 2867095, 9614206
   Note: REMOVES EITHER ONE OR TWO GLUTAMYL RESIDUES WITH A REACTION (WILL ONLY REPRESENT 1) IT

12. Gamma-Glutamyl Hydrolase (5Dhf), Lysosomal
   4 Water + Pentaglutamyl Folate (Dhf) -> 7,8-Dihydrofolate + 4 L-Glutamate  (lysosome)
   Genes: GGH
   Evidence: PMID 11375437, 2867095, 9614206
   Note: REMOVES EITHER ONE OR TWO GLUTAMYL RESIDUES WITH A REACTION (WILL ONLY REPRESENT 1) - last step from 5-glutamyl to monoglutamyl is in one step IT

13. Gamma-Glutamyl Hydrolase (7Thf), Extracellular
   Water + Heptaglutamyl Folate (Thf) -> L-Glutamate + Hexaglutamyl Folate (Thf)  (extracellular space)
   Genes: GGH
   Evidence: PMID 11375437, 2867095, 9614206
   Note: REMOVES EITHER ONE OR TWO GLUTAMYL RESIDUES WITH A REACTION (WILL ONLY REPRESENT 1) IT

14. Gamma-Glutamyl Hydrolase (6Thf), Extracellular, EC 1.1.1.271
   Water + Hexaglutamyl Folate (Thf) -> L-Glutamate + Pentaglutamyl Folate (Thf)  (extracellular space)
   Genes: GGH
   Evidence: PMID 11375437, 2867095, 9614206
   Note: REMOVES EITHER ONE OR TWO GLUTAMYL RESIDUES WITH A REACTION (WILL ONLY REPRESENT 1) IT

15. Gamma-Glutamyl Hydrolase (5Thf), Extracellular
   4 Water + Pentaglutamyl Folate (Thf) -> 4 L-Glutamate + 5,6,7,8-Tetrahydrofolate  (extracellular space)
   Genes: GGH
   Evidence: PMID 11375437, 2867095, 9614206
   Note: REMOVES EITHER ONE OR TWO GLUTAMYL RESIDUES WITH A REACTION (WILL ONLY REPRESENT 1) - last step from 5-glutamyl to monoglutamyl is in one step IT

16. Gamma-Glutamyl Hydrolase (7Thf), Lysosomal
   Water + Heptaglutamyl Folate (Thf) -> Hexaglutamyl Folate (Thf) + L-Glutamate  (lysosome)
   Genes: GGH
   Evidence: PMID 11375437, 2867095, 9614206
   Note: REMOVES EITHER ONE OR TWO GLUTAMYL RESIDUES WITH A REACTION (WILL ONLY REPRESENT 1) IT

17. Gamma-Glutamyl Hydrolase (6Thf), Lysosomal
   Water + Hexaglutamyl Folate (Thf) -> Pentaglutamyl Folate (Thf) + L-Glutamate  (lysosome)
   Genes: GGH
   Evidence: PMID 11375437, 2867095, 9614206
   Note: REMOVES EITHER ONE OR TWO GLUTAMYL RESIDUES WITH A REACTION (WILL ONLY REPRESENT 1) IT

18. Gamma-Glutamyl Hydrolase (5Thf), Lysosomal
   4 Water + Pentaglutamyl Folate (Thf) -> 4 L-Glutamate + 5,6,7,8-Tetrahydrofolate  (lysosome)
   Genes: GGH
   Evidence: PMID 11375437, 2867095, 9614206
   Note: REMOVES EITHER ONE OR TWO GLUTAMYL RESIDUES WITH A REACTION (WILL ONLY REPRESENT 1) - last step from 5-glutamyl to monoglutamyl is in one step IT

19. Methylenetetrahydrofolate Dehydrogenase (NAD), Mitochondrial, EC 1.5.1.5
   Nicotinamide Adenine Dinucleotide + 5,10-Methylenetetrahydrofolate <-> Nicotinamide Adenine Dinucleotide - Reduced + 5,10-Methenyltetrahydrofolate  (mitochondrion)
   Genes: MTHFD2
   Evidence: PMID 8218174

20. Methenyltetrahydrifikate Cyclohydrolase, Mitochondrial, EC 3.5.4.9
   Water + 5,10-Methenyltetrahydrofolate <-> 10-Formyltetrahydrofolate + Proton  (mitochondrion)
   Genes: MTHFD1L or MTHFD2
   Evidence: PMID 12937168

21. Folylpolyglutamate Synthetase (10Fthf), Mitochondrial, EC 6.3.2.17
   10-Formyltetrahydrofolate + 4 L-Glutamate + Adenosine Triphosphate -> 10-Formyltetrahydrofolate-[Glu](5) + 3 Water + Proton + Adenosine Diphosphate + Orthophosphate  (mitochondrion)
   Genes: FPGS
   Evidence: PMID 10777604

22. Folylpolyglutamate Synthetase (10Fthf), Mitochondrial, EC 6.3.2.17
   10-Formyltetrahydrofolate-[Glu](5) + L-Glutamate + Adenosine Triphosphate -> 10-Formyltetrahydrofolate-[Glu](6) + Proton + Adenosine Diphosphate + Orthophosphate  (mitochondrion)
   Genes: FPGS
   Evidence: PMID 10777604

23. Folylpolyglutamate Synthetase (10Fthf), Mitochondrial, EC 6.3.2.17
   10-Formyltetrahydrofolate-[Glu](6) + L-Glutamate + Adenosine Triphosphate -> 10-Formyltetrahydrofolate-[Glu](7) + Proton + Adenosine Diphosphate + Orthophosphate  (mitochondrion)
   Genes: FPGS
   Evidence: PMID 10777604

24. Methylenetetrahydrofolate Dehydrogenase (NADP), Mitochondrial, EC 1.5.1.5
   Nicotinamide Adenine Dinucleotide Phosphate + 5,10-Methylenetetrahydrofolate <-> Nicotinamide Adenine Dinucleotide Phosphate - Reduced + 5,10-Methenyltetrahydrofolate  (mitochondrion)
   Genes: MTHFD1L or MTHFD2 or MTHFD1
   Evidence: PMID 12937168, 8218174

25. S-Aminomethyldihydrolipoylprotein: (6S)-Tetrahydrofolate Aminomethyltransferase (Ammonia-Forming), EC 2.1.2.10
   Water + 5,10-Methenyltetrahydrofolate -> Proton + 5-Formyltetrahydrofolate  (mitochondrion)
   Genes: AMT
   Evidence: PMID 7916605

26. 5-Formyltetrahydrofolate Cyclo-Ligase (ADP-Forming), EC 6.3.3.2
   Adenosine Triphosphate + 5-Formyltetrahydrofolate -> Adenosine Diphosphate + Orthophosphate + 5,10-Methenyltetrahydrofolate  (mitochondrion)
   Genes: MTHFS
   Evidence: PMID 12207015, 12764149, 8522195

27. Dihydrofolate:NADP+ Oxidoreductase, EC 1.5.1.3
   Nicotinamide Adenine Dinucleotide Phosphate - Reduced + Folate -> Nicotinamide Adenine Dinucleotide Phosphate + 7,8-Dihydrofolate  (mitochondrion)
   Genes: DHFR
   Evidence: PMID 15153070, 16171773, 1631094, 4396284, 6882460, 962851

28. Folylpolyglutamate Synthetase (Dhf), Mitochondrial, EC 6.3.2.17
   4 L-Glutamate + Adenosine Triphosphate + 7,8-Dihydrofolate -> 3 Water + Proton + Adenosine Diphosphate + Orthophosphate + Pentaglutamyl Folate (Dhf)  (mitochondrion)
   Genes: FPGS
   Evidence: PMID 10777604

29. Folylpolyglutamate Synthetase (Dhf), Mitochondrial, EC 6.3.2.17
   L-Glutamate + Adenosine Triphosphate + Pentaglutamyl Folate (Dhf) -> Proton + Hexaglutamyl Folate (Dhf) + Adenosine Diphosphate + Orthophosphate  (mitochondrion)
   Genes: FPGS
   Evidence: PMID 10777604

30. Folylpolyglutamate Synthetase (Dhf), Mitochondrial, EC 6.3.2.17
   L-Glutamate + Hexaglutamyl Folate (Dhf) + Adenosine Triphosphate -> Proton + Heptaglutamyl Folate (Dhf) + Adenosine Diphosphate + Orthophosphate  (mitochondrion)
   Genes: FPGS
   Evidence: PMID 10777604

31. 5, 6, 7, 8-Tetrahydrofolate:NADP+ Oxidoreductase, EC 1.5.1.3
   Proton + Nicotinamide Adenine Dinucleotide Phosphate - Reduced + 7,8-Dihydrofolate -> Nicotinamide Adenine Dinucleotide Phosphate + 5,6,7,8-Tetrahydrofolate  (mitochondrion)
   Genes: DHFR
   Evidence: PMID 15153070, 16171773, 1631094, 6882460, 962851

32. Folylpolyglutamate Synthetase, Mitochondrial, EC 6.3.2.17
   4 L-Glutamate + Adenosine Triphosphate + 5,6,7,8-Tetrahydrofolate -> 3 Water + Proton + Pentaglutamyl Folate (Thf) + Adenosine Diphosphate + Orthophosphate  (mitochondrion)
   Genes: FPGS
   Evidence: PMID 10777604

33. Folylpolyglutamate Synthetase, Mitochondrial, EC 6.3.2.17
   L-Glutamate + Pentaglutamyl Folate (Thf) + Adenosine Triphosphate -> Proton + Hexaglutamyl Folate (Thf) + Adenosine Diphosphate + Orthophosphate  (mitochondrion)
   Genes: FPGS
   Evidence: PMID 10777604

34. Folylpolyglutamate Synthetase, Mitochondrial, EC 6.3.2.17
   L-Glutamate + Hexaglutamyl Folate (Thf) + Adenosine Triphosphate -> Proton + Heptaglutamyl Folate (Thf) + Adenosine Diphosphate + Orthophosphate  (mitochondrion)
   Genes: FPGS
   Evidence: PMID 10777604

35. Formate-Tetrahydrofolate Ligase, Mitochondrial, EC 6.3.4.3
   Adenosine Triphosphate + Formate + 5,6,7,8-Tetrahydrofolate -> 10-Formyltetrahydrofolate + Adenosine Diphosphate + Orthophosphate  (mitochondrion)
   Genes: MTHFD1L or MTHFD1
   Evidence: PMID 12937168

36. 5-Formethyltetrahydrofolate Cyclo-Ligase, EC 6.3.3.2
   Adenosine Triphosphate + 5-Formyltetrahydrofolate -> Adenosine Diphosphate + Orthophosphate + 5,10-Methenyltetrahydrofolate  (cytosol)
   Genes: MTHFS
   Evidence: PMID 12764149

37. Methenyltetrahydrofolate Cyclohydrolase, EC 3.5.4.9
   Water + 5,10-Methenyltetrahydrofolate <-> 10-Formyltetrahydrofolate + Proton  (cytosol)
   Genes: MTHFD1 or MTHFD2P1 or MTHFD2L
   Evidence: PMID 2786332

38. Formyltetrahydrofolate Dehydrogenase, EC 1.5.1.6
   10-Formyltetrahydrofolate + Water + Nicotinamide Adenine Dinucleotide Phosphate -> Proton + Nicotinamide Adenine Dinucleotide Phosphate - Reduced + Carbon Dioxide + 5,6,7,8-Tetrahydrofolate  (cytosol)
   Genes: ALDH1L1 or ALDH1L2
   Evidence: PMID 2733692

39. Folylpolyglutamyl Synthetase, EC 6.3.2.17
   6 Adenosine Triphosphate + 6 L-Glutamate + 5,6,7,8-Tetrahydrofolate -> 6 Proton + 6 Adenosine Diphosphate + 6 Orthophosphate + Heptaglutamyl Folate (Thf)  (cytosol)
   Genes: FPGS
   Evidence: PMID 16859665, 2645826, 2695555, 7027025, 7142207

40. Gamma-Glutamyl Hydrolase, EC 3.4.19.9
   6 Water + Heptaglutamyl Folate (Thf) -> 6 L-Glutamate + 5,6,7,8-Tetrahydrofolate  (cytosol)
   Genes: GGH
   Evidence: PMID 12909365, 16859665

41. Folylpolyglutamate Synthetase, EC 6.3.2.17
   Adenosine Triphosphate + L-Glutamate + Pentaglutamyl Folate (Thf) -> Proton + Adenosine Diphosphate + Orthophosphate + Hexaglutamyl Folate (Thf)  (cytosol)
   Genes: FPGS
   Evidence: PMID 10777604

42. Folylpolyglutamate Synthetase, EC 6.3.2.17
   Adenosine Triphosphate + L-Glutamate + Hexaglutamyl Folate (Thf) -> Proton + Adenosine Diphosphate + Orthophosphate + Heptaglutamyl Folate (Thf)  (cytosol)
   Genes: FPGS
   Evidence: PMID 10777604

43. Folylpolyglutamate Synthetase (Dhf), EC 6.3.2.17
   Adenosine Triphosphate + 4 L-Glutamate + 7,8-Dihydrofolate -> 3 Water + Proton + Adenosine Diphosphate + Orthophosphate + Pentaglutamyl Folate (Dhf)  (cytosol)
   Genes: FPGS
   Evidence: PMID 10777604

44. Folylpolyglutamate Synthetase (Dhf), EC 6.3.2.17
   Adenosine Triphosphate + L-Glutamate + Pentaglutamyl Folate (Dhf) -> Proton + Adenosine Diphosphate + Orthophosphate + Hexaglutamyl Folate (Dhf)  (cytosol)
   Genes: FPGS
   Evidence: PMID 10777604

45. Folylpolyglutamate Synthetase (Dhf), EC 6.3.2.17
   Adenosine Triphosphate + L-Glutamate + Hexaglutamyl Folate (Dhf) -> Proton + Adenosine Diphosphate + Orthophosphate + Heptaglutamyl Folate (Dhf)  (cytosol)
   Genes: FPGS
   Evidence: PMID 10777604

46. Folylpolyglutamate Synthetase (10Fthf), EC 6.3.2.17
   10-Formyltetrahydrofolate-[Glu](5) + Adenosine Triphosphate + L-Glutamate -> 10-Formyltetrahydrofolate-[Glu](6) + Proton + Adenosine Diphosphate + Orthophosphate  (cytosol)
   Genes: FPGS
   Evidence: PMID 10777604

47. Folylpolyglutamate Synthetase (10Fthf), EC 6.3.2.17
   10-Formyltetrahydrofolate-[Glu](6) + Adenosine Triphosphate + L-Glutamate -> 10-Formyltetrahydrofolate-[Glu](7) + Proton + Adenosine Diphosphate + Orthophosphate  (cytosol)
   Genes: FPGS
   Evidence: PMID 10777604

48. Folylpolyglutamate Synthetase (10Fthf), EC 6.3.2.17
   10-Formyltetrahydrofolate + Adenosine Triphosphate + 4 L-Glutamate -> 10-Formyltetrahydrofolate-[Glu](5) + 3 Water + Proton + Adenosine Diphosphate + Orthophosphate  (cytosol)
   Genes: FPGS
   Evidence: PMID 10777604

49. Folylpolyglutamate Synthetase, EC 6.3.2.17
   Adenosine Triphosphate + 4 L-Glutamate + 5,6,7,8-Tetrahydrofolate -> 3 Water + Proton + Adenosine Diphosphate + Orthophosphate + Pentaglutamyl Folate (Thf)  (cytosol)
   Genes: FPGS
   Evidence: PMID 10777604

50. 5-Formyltetrahydrofolate:L-Glutamate N-Formiminotransferase, EC 2.1.2.5
   L-Glutamate + 5-Formyltetrahydrofolate -> 5,6,7,8-Tetrahydrofolate + N-Formimidoyl-L-Glutamate  (cytosol)
   Genes: FTCD

51. Dihydrofolate Reductase, EC 1.5.1.3
   Proton + Nicotinamide Adenine Dinucleotide Phosphate - Reduced + 7,8-Dihydrofolate <-> Nicotinamide Adenine Dinucleotide Phosphate + 5,6,7,8-Tetrahydrofolate  (cytosol)
   Genes: DHFR
   Evidence: PMID 6504041

52. Formate-Tetrahydrofolate Ligase, EC 6.3.2.17
   Adenosine Triphosphate + Formate + 5,6,7,8-Tetrahydrofolate -> 10-Formyltetrahydrofolate + Adenosine Diphosphate + Orthophosphate  (cytosol)
   Genes: MTHFD1 or LOC286297

53. Methylenetetrahydrofolate Dehydrogenase (NADP), EC 1.5.1.5
   Nicotinamide Adenine Dinucleotide Phosphate + 5,10-Methylenetetrahydrofolate <-> Nicotinamide Adenine Dinucleotide Phosphate - Reduced + 5,10-Methenyltetrahydrofolate  (cytosol)
   Genes: MTHFD1 or MTHFR
   Evidence: PMID 2786332

54. Methylenetetrahydrofolate Dehydrogenase (NAD), EC 1.5.1.5
   Nicotinamide Adenine Dinucleotide + 5,10-Methylenetetrahydrofolate <-> Nicotinamide Adenine Dinucleotide - Reduced + 5,10-Methenyltetrahydrofolate  (cytosol)
   Genes: MTHFD2P1 or MTHFD2L or MTHFD2
   Evidence: PMID 2786332

55. Folate Reductase, EC 1.5.1.3
   Nicotinamide Adenine Dinucleotide Phosphate - Reduced + Folate -> Nicotinamide Adenine Dinucleotide Phosphate + 7,8-Dihydrofolate  (cytosol)
   Genes: DHFR

56. 5, 6, 7, 8-Tetrahydrofolate:NAD+ Oxidoreductase, EC 1.5.1.3
   Proton + Nicotinamide Adenine Dinucleotide - Reduced + 7,8-Dihydrofolate -> Nicotinamide Adenine Dinucleotide + 5,6,7,8-Tetrahydrofolate  (cytosol)
   Genes: DHFR
   Evidence: PMID 15153070, 1631094, 6882460

57. Dihydrofolate:NAD+ Oxidoreductase, EC 1.5.1.3
   Nicotinamide Adenine Dinucleotide + 7,8-Dihydrofolate <-> Nicotinamide Adenine Dinucleotide - Reduced + Folate  (cytosol)
   Genes: DHFR
   Evidence: PMID 15153070, 1631094, 6882460

58. 5, 10-Methylenetetrahydrofolatereductase (NADPH), EC 1.5.1.20
   2 Proton + Nicotinamide Adenine Dinucleotide Phosphate - Reduced + 5,10-Methylenetetrahydrofolate -> Nicotinamide Adenine Dinucleotide Phosphate + 5-Methyltetrahydrofolate  (cytosol)
   Genes: MTHFR
   Note: absorbed folate undergoes conversion to 5-methyl-THF within the enterocytes.

59. 5-Methyltetrahydrofolate:NAD+ Oxidoreductase / Ec:1.5.1.20
   Nicotinamide Adenine Dinucleotide + 5-Methyltetrahydrofolate <-> 2 Proton + Nicotinamide Adenine Dinucleotide - Reduced + 5,10-Methylenetetrahydrofolate  (cytosol)
   Genes: MTHFR
   Evidence: PMID 1119805, 2383427

Genes: DHFR, FPGS, ALDH1L1, ALDH1L2, MTHFD1L, MTHFD1, GGH, MTHFD2, AMT, MTHFS, MTHFR, MTHFD2P1, MTHFD2L, LOC286297, FTCD